Viral life cycle - HIV-1 - Citrobacter sp. FDAARGOS_156
KEGG pathway cif03250
Organism: Citrobacter sp. FDAARGOS_156 (Prokaryotes > Bacteria > Enterobacteria > Citrobacter)
Derived from the reference map by orthology, which does not show that the pathway is active here.
Class: Genetic Information Processing > Information processing in viruses

[Genes]
* AL515_21570: peptidylprolyl isomerase
